# Cardiolipin Biosynthesis CL(i-12:0/i-20:0/i-19:0/i-20:0) (SMP0053894, PW054802)

Organism: Homo sapiens
Category: Disease

## Summary
Cardiolipin (CL) is an important component of the inner mitochondrial membrane where it constitutes about 20% of the total lipid composition. It is essential for the optimal function of numerous enzymes that are involved in mitochondrial energy metabolism. (Wikipedia) Cardiolipin biosynthesis occurs mainly in the mitochondria, but there also exists an alternative synthesis route for CDP-diacylglycerol that takes place in the endoplasmic reticulum. This second route may supplement this pathway. All membrane-localized enzymes are coloured dark green in the image. First, dihydroxyacetone phosphate (or glycerone phosphate) from glycolysis is used by the cytosolic enzyme glycerol-3-phosphate dehydrogenase [NAD(+)] to synthesize sn-glycerol 3-phosphate. Second, the mitochondrial outer membrane enzyme glycerol-3-phosphate acyltransferase esterifies an acyl-group to the sn-1 position of sn-glycerol 3-phosphate to form 1-acyl-sn-glycerol 3-phosphate (lysophosphatidic acid or LPA). Third, the enzyme 1-acyl-sn-glycerol-3-phosphate acyltransferase converts LPA into phosphatidic acid (PA or 1,2-diacyl-sn-glycerol 3-phosphate) by esterifying an acyl-group to the sn-2 position of the glycerol backbone. PA is then transferred to the inner mitochondrial membrane to continue cardiolipin synthesis. Fourth, magnesium-dependent phosphatidate cytidylyltransferase catalyzes the conversion of PA into CDP-diacylglycerol. Fifth, CDP-diacylglycerol--glycerol-3-phosphate 3-phosphatidyltransferase synthesizes phosphatidylglycerophosphate (PGP). Sixth, phosphatidylglycerophosphatase and protein-tyrosine phosphatase dephosphorylates PGP to form phosphatidylglycerol (PG). Last, cardiolipin synthase catalyzes the synthesis of cardiolipin by transferring a phosphatidyl group from a second CDP-diacylglycerol to PG. It requires a divalent metal cation cofactor. Newly synthesized cardiolipins undergo remodeling, a process carried out by the enzyme tafazzin. A mutated tafazzin gene disrupts this post-synthetic remodeling and causes Barth syndrome (BTHS), an X-linked human disease (PMID: 16973164). BTHS patients seem to lack acyl specificity and consequently, many potential cardiolipin species can exist (PMID: 16226238).

## Proteins
Phosphatidate cytidylyltransferase 2 (CDS2, O95674); Cardiolipin synthase (CRLS1, Q9UJA2); CDP-diacylglycerol--glycerol-3-phosphate 3-phosphatidyltransferase, mitochondrial (PGS1, Q32NB8); Glycerol-3-phosphate acyltransferase 1, mitochondrial (GPAM, Q9HCL2); Glycerol-3-phosphate dehydrogenase [NAD(+)], cytoplasmic (GPD1, P21695); Phosphatidylglycerophosphatase and protein-tyrosine phosphatase 1 (PTPMT1, Q8WUK0); 1-acyl-sn-glycerol-3-phosphate acyltransferase epsilon (AGPAT5, Q9NUQ2)

## Metabolites
CDP-DG(i-12:0/i-20:0); CDP-DG(i-19:0/i-20:0); CL(i-12:0/i-20:0/i-19:0/i-20:0); Coenzyme A; Cytidine monophosphate; Cytidine triphosphate; Dihydroxyacetone phosphate; Glycerol 3-phosphate; Hydrogen Ion; Isododecanoyl-CoA; Isoeicosanoyl-CoA; LPA(i-12:0/0:0); NAD; NADH; PA(i-12:0/i-20:0); PG(i-12:0/i-20:0); PGP(i-12:0/i-20:0); Phosphate; Pyrophosphate; Water

## Reactions and transport
1. NADH + Dihydroxyacetone phosphate + Hydrogen Ion => NAD + Glycerol 3-phosphate; catalyst: Glycerol-3-phosphate dehydrogenase [NAD(+)], cytoplasmic (GPD1)
2. Isododecanoyl-CoA + Glycerol 3-phosphate => Coenzyme A + LPA(i-12:0/0:0); catalyst: Glycerol-3-phosphate acyltransferase 1, mitochondrial (GPAM)
3. LPA(i-12:0/0:0) + Isoeicosanoyl-CoA => Coenzyme A + PA(i-12:0/i-20:0); catalyst: 1-acyl-sn-glycerol-3-phosphate acyltransferase epsilon (AGPAT5)
4. Cytidine triphosphate + PA(i-12:0/i-20:0) => CDP-DG(i-12:0/i-20:0) + Pyrophosphate; catalyst: Phosphatidate cytidylyltransferase 2 (CDS2); EC 2.7.7.41
5. CDP-DG(i-12:0/i-20:0) + Glycerol 3-phosphate => Cytidine monophosphate + PGP(i-12:0/i-20:0); catalyst: CDP-diacylglycerol--glycerol-3-phosphate 3-phosphatidyltransferase, mitochondrial (PGS1); EC 2.7.8.5
6. Water + PGP(i-12:0/i-20:0) => Phosphate + PG(i-12:0/i-20:0); catalyst: Phosphatidylglycerophosphatase and protein-tyrosine phosphatase 1 (PTPMT1)
7. CDP-DG(i-19:0/i-20:0) + PG(i-12:0/i-20:0) => Cytidine monophosphate + CL(i-12:0/i-20:0/i-19:0/i-20:0); catalyst: Cardiolipin synthase (CRLS1)

## Linked pathways
Glycolysis via Dihydroxyacetone phosphate

## References
PMID 16678169, PMID 21173190, PMID 22409430, PMID 18238778, PMID 16460752, PMID 24549054, PMID 7772607, PMID 14702039, PMID 17974005